One subsystem of 1009464.3 (emmamglass/PATHGENN), a genome-scale metabolic model of Gardnerella vaginalis HMP9231: 3 reactions and 3 genes.
The model file names no subsystems; reactions are grouped by the subsystem or pathway that their identifiers have in BiGG, VMH, KEGG or MetaCyc, so a group may be only a fragment of its pathway.
Identifiers like clt:CM240_0372 are KEGG genes, often of other species, which seem to stand in for this genome's matching genes.

- 5-Amino-6--5-phosphoribitylaminouracil + H2O => 4--1-D-Ribitylamino-5-aminouracil + Phosphate in the cytosol. 5-amino-6-(5-phosphoribitylamino)uracil phosphatase (EC 3.1.3.-, 3.1.3.104), encoded by clt:CM240_0372.
- Riboflavin + ATP <=> ADP + FMN in the cytosol. ATP:riboflavin 5'-phosphotransferase (EC 2.7.1.26), encoded by gvh:HMPREF9231_1208 or sbr:SY1_23010.
- ATP + FMN => FAD + PPi in the cytosol. ATP:FMN adenylyltransferase (EC 2.7.7.2), encoded by gvh:HMPREF9231_1208 or sbr:SY1_23010.

Genes: clt:CM240_0372, gvh:HMPREF9231_1208, sbr:SY1_23010

Subsystem: Riboflavin metabolism